AGORA2 Helicobacter pylori GAM252T: Respiration
Organism: Helicobacter pylori GAM252T
6 reactions and 6 genes.
Reactions are grouped by the subsystem they have in other AGORA2 strains.

1. ATP synthase (four protons for one ATP), periplasmatic
   ADP [cytoplasm] + 4 H+ [periplasm] + phosphate [cytoplasm] => ATP [cytoplasm] + H2O [cytoplasm] + 3 H+ [cytoplasm]

2. cytochrome-c oxidase (2 protons), EC 1.9.3.1
   2 Ferrocytochrome C + 2 H+ + 0.5 O2 => 2 Ferricytochrome c + H2O  (cytoplasm)
   Genes: HMPREF1414_RS03795 or HMPREF1414_RS03800 or HMPREF1414_RS03805 or HMPREF1414_RS03810

3. Cytochrome oxidase, proton pump (Menaquinol), periplasmatic
   4 H+ [cytoplasm] + Menaquinol 8 [cytoplasm] + 0.5 O2 [cytoplasm] => H2O [cytoplasm] + 4 H+ [periplasm] + Menaquinone 8 [cytoplasm]

4. Fe2 NAD oxidoreductase
   2 Fe2+ + H+ + NAD+ <=> 2 Fe3+ + NADH  (cytoplasm)
   Genes: HMPREF1414_RS07710

5. flavin reductase (NAD), EC 1.5.1.36, 1.5.1.41
   H+ + NADH + Riboflavin => NAD+ + Reduced riboflavin  (cytoplasm)
   Genes: HMPREF1414_RS04430

6. NADH dehydrogenase (ubiquinone-8 & 3.5 protons), periplasmatic
   4.5 H+ [cytoplasm] + NADH [cytoplasm] + Ubiquinone-8 [cytoplasm] => 3.5 H+ [periplasm] + NAD+ [cytoplasm] + Ubiquinol-8 [cytoplasm]